Purine catabolism in Cutibacterium acnes HL092PA1
Subsystem of AGORA2 Cutibacterium acnes HL092PA1, a genome-scale metabolic model of Cutibacterium acnes HL092PA1, version 2.01. It holds 13 reactions and 14 genes.

1. 5aizc decarboxylase (5AIZCDC), EC 4.1.1.21
   5-amino-1-(5-phospho-D-ribosyl)imidazole-4-carboxylate + H+ -> 5-amino-1-(5-phospho-D-ribosyl)imidazole + CO2  (cytosol)
   Genes: (HMPREF9584_RS00080 and HMPREF9584_RS00075) or HMPREF9584_RS00075 or HMPREF9584_RS00080
   MetaNetX MNXR81638

2. 5-Hydroxyisourate amidohydrolase (5HISAH)
   5-Hydroxyisourate + H2O <-> 5-Hydroxy-2-oxo-4-ureido-2,5-dihydro-1H-imidazole-5-carboxylate + H+  (cytosol)
   Genes: WP_002517994.1 or HMPREF9584_RS04650

3. Adenosine Deaminase (ADA), EC 3.5.4.4
   Adenosine + H2O + H+ -> Inosine + Ammonium  (cytosol)
   Genes: WP_002523602.1 or HMPREF9584_RS02230
   Rhea 24411; KEGG R01560; MetaNetX MNXR95432

4. Purine-Nucleoside Phosphorylase (Inosine) (PUNP5), EC 2.4.2.1, 2.4.2.15
   Inosine + phosphate <-> Hypoxanthine + alpha-D-Ribose 1-phosphate  (cytosol)
   Genes: HMPREF9584_RS01100 or WP_002519602.1
   Rhea 27649; KEGG R01863; MetaNetX MNXR103347

5. Purine-Nucleoside Phosphorylase (Deoxyinosine) (PUNP6), EC 2.4.2.1, 2.4.2.4
   Deoxyinosine + phosphate <-> 2-Deoxy-D-ribose 1-phosphate + Hypoxanthine  (cytosol)
   Genes: HMPREF9584_RS01100 or WP_002519602.1
   Rhea 27753; KEGG R02748; MetaNetX MNXR103348

6. Purine-Nucleoside Phosphorylase (Deoxyadenosine) (PUNP2), EC 2.4.2.1
   2-deoxyadenosine + phosphate <-> 2-Deoxy-D-ribose 1-phosphate + Adenine  (cytosol)
   Genes: HMPREF9584_RS01100 or WP_002519602.1
   Rhea 27745; KEGG R02557; MetaNetX MNXR103344

7. Purine-Nucleoside Phosphorylase (Deoxyguanosine) (PUNP4), EC 2.4.2.1, 2.4.2.4
   Deoxyguanosine + phosphate <-> 2-Deoxy-D-ribose 1-phosphate + Guanine  (cytosol)
   Genes: HMPREF9584_RS01100 or WP_002519602.1
   Rhea 27741; KEGG R01969; MetaNetX MNXR103346

8. Guanine Deaminase (GUAD), EC 3.5.4.3
   Guanine + H2O + H+ -> Ammonium + Xanthine  (cytosol)
   Genes: HMPREF9584_RS02230 or WP_002523602.1
   Rhea 14668; KEGG R01676; MetaNetX MNXR100464

9. Xanthine phosphoribosyltransferase, reversible (XPPTr), EC 2.4.2.22, 2.4.2.8
   Diphosphate + Xanthosine 5-phosphate <-> 5-Phospho-alpha-D-ribose 1-diphosphate + Xanthine  (cytosol)
   Genes: HMPREF9584_RS09935 or HMPREF9584_RS06370
   MetaNetX MNXR70076

10. Purine-Nucleoside Phosphorylase (Guanosine) (PUNP3), EC 2.4.2.1, 2.4.2.15
   Guanosine + phosphate <-> Guanine + alpha-D-Ribose 1-phosphate  (cytosol)
   Genes: HMPREF9584_RS01100 or WP_002519602.1
   Rhea 13236; KEGG R02147; MetaNetX MNXR103345

11. Purine nucleoside:orthophosphate ribosyltransferase (PNSDOPRT)
   Nebularine + phosphate <-> Purine + alpha-D-Ribose 1-phosphate  (cytosol)
   Genes: WP_002519602.1

12. adenosine hydrolase (ADNUC), EC 3.2.2.8
   Adenosine + H2O -> Adenine + D-ribose  (cytosol)
   Genes: WP_002519490.1 or HMPREF9584_RS07170
   MetaNetX MNXR68287

13. 5-Nucleotidase (IMP) (NTD11), EC 3.1.3.5, 3.1.3.99
   H2O + IMP -> Inosine + phosphate  (cytosol)
   Genes: HMPREF9584_RS07265 or HMPREF9584_RS07270
   Rhea 27721; KEGG R01126; MetaNetX MNXR102030

Genes: HMPREF9584_RS00080, HMPREF9584_RS00075, WP_002517994.1, HMPREF9584_RS04650, WP_002523602.1, HMPREF9584_RS02230, WP_002519490.1, HMPREF9584_RS07170, HMPREF9584_RS07265, HMPREF9584_RS07270, WP_002519602.1, HMPREF9584_RS01100, HMPREF9584_RS09935, HMPREF9584_RS06370